faecalibacterium_taiwanense (brovolia/bacmodel): pyrimidine ribonucleosides salvage III
Organism: Faecalibacterium taiwanense
3 reactions and 2 genes.

reaction | equation | compartment | EC | gene rule | PMID
Uridine ribohydrolase | H2O + Uridine <=> Uracil + D-Ribose | cytosol | 3.2.2.3 | scaffold4_size319973_109 or scaffold6_size222276_74 | -
Uridine ribohydrolase | H2O + Uridine <=> Uracil + beta-D-Ribofuranose | cytosol | 3.2.2.3 | scaffold4_size319973_109 or scaffold6_size222276_74 | -
Cytidine ribohydrolase | H2O + Cytidine <=> D-Ribose + Cytosine | cytosol | 3.2.2.3 | scaffold4_size319973_109 or scaffold6_size222276_74 | -

Genes: scaffold4_size319973_109, scaffold6_size222276_74